One subsystem of Lactobacillus rhamnosus strain 906_LRHA (Tjmoutinho/Lactobacillus), a genome-scale metabolic model of Lacticaseibacillus rhamnosus: 112 reactions and 110 genes (part 2 of 2).
The model file names no subsystems; reactions are grouped by the subsystem or pathway that their identifiers have in BiGG, VMH, KEGG or MetaCyc, so a group may be only a fragment of its pathway.

- H+ [extracellular] + Riboflavin [extracellular] <-> H+ [cytosol] + Riboflavin [cytosol]. riboflavin transport in via proton symport, encoded by 47715__SBML_DOTrSBML_DOT__peg_._2470.
- H2O [cytosol] + ATP [cytosol] + Amylotriose [extracellular] -> ADP [cytosol] + Phosphate [cytosol] + H+ [cytosol] + Amylotriose [cytosol]. ATP phosphohydrolase (disaccharide-importing) (EC 3.6.3.18), encoded by 47715__SBML_DOTrSBML_DOT__peg_._850.
- H+ [extracellular] + D-Alanine [extracellular] <-> H+ [cytosol] + D-Alanine [cytosol]. D-alanine transport via proton symport (EC 2.A.3.1.-), encoded by 47715__SBML_DOTrSBML_DOT__peg_._719 or 47715__SBML_DOTrSBML_DOT__peg_._719.
- H2O [cytosol] + ATP [cytosol] + Thyminose [extracellular] -> ADP [cytosol] + Phosphate [cytosol] + H+ [cytosol] + Thyminose [cytosol]. monosaccharide-transporting ATPase (EC 3.6.3.17), encoded by 47715__SBML_DOTrSBML_DOT__peg_._2830 and 47715__SBML_DOTrSBML_DOT__peg_._2831 and 47715__SBML_DOTrSBML_DOT__peg_._2832.
- H2O [cytosol] + ATP [cytosol] + Maltose [extracellular] -> ADP [cytosol] + Phosphate [cytosol] + H+ [cytosol] + Maltose [cytosol]. Maltose-ABC transport (EC 3.6.3.18, 3.6.3.19, 3.A.1.1.-), encoded by 47715__SBML_DOTrSBML_DOT__peg_._850.
- H2O [cytosol] + ATP [cytosol] + Isethionate [extracellular] -> ADP [cytosol] + Phosphate [cytosol] + H+ [cytosol] + Isethionate [cytosol]. Isethionate transport via ABC system, encoded by 47715__SBML_DOTrSBML_DOT__peg_._2000.
- H2O [cytosol] + ATP [cytosol] + butanesulfonate [extracellular] -> ADP [cytosol] + Phosphate [cytosol] + H+ [cytosol] + butanesulfonate [cytosol]. butanesulfonate transport via ABC system, encoded by 47715__SBML_DOTrSBML_DOT__peg_._2000.
- L-Lysine [extracellular] + H+ [extracellular] <-> L-Lysine [cytosol] + H+ [cytosol]. L-lysine reversible transport via proton symport, encoded by 47715__SBML_DOTrSBML_DOT__peg_._1309.
- H2O [cytosol] + ATP [cytosol] + BET [extracellular] -> ADP [cytosol] + Phosphate [cytosol] + H+ [cytosol] + BET [cytosol]. Glycine betaine transport via ABC system (EC 3.A.1.12.-), encoded by ((47715__SBML_DOTrSBML_DOT__peg_._2284 or 47715__SBML_DOTrSBML_DOT__peg_._320) and (47715__SBML_DOTrSBML_DOT__peg_._2285 or 47715__SBML_DOTrSBML_DOT__peg_._318) and (47715__SBML_DOTrSBML_DOT__peg_._2285 or 47715__SBML_DOTrSBML_DOT__peg_._319)) or (47715__SBML_DOTrSBML_DOT__peg_._2284 or 47715__SBML_DOTrSBML_DOT__peg_._320).
- H2O [cytosol] + ATP [cytosol] + Gly-Tyr [extracellular] -> ADP [cytosol] + Phosphate [cytosol] + H+ [cytosol] + Gly-Tyr [cytosol]. Gly-Try ABC transporters (EC 3.A.1.5.-), encoded by (47715__SBML_DOTrSBML_DOT__peg_._1026 or 47715__SBML_DOTrSBML_DOT__peg_._1137 or 47715__SBML_DOTrSBML_DOT__peg_._516) or (47715__SBML_DOTrSBML_DOT__peg_._1024 or 47715__SBML_DOTrSBML_DOT__peg_._1140 or 47715__SBML_DOTrSBML_DOT__peg_._518) or (47715__SBML_DOTrSBML_DOT__peg_._1027 or 47715__SBML_DOTrSBML_DOT__peg_._1138 or 47715__SBML_DOTrSBML_DOT__peg_._517) or (47715__SBML_DOTrSBML_DOT__peg_._1023 or 47715__SBML_DOTrSBML_DOT__peg_._1814 or 47715__SBML_DOTrSBML_DOT__peg_._2195 or 47715__SBML_DOTrSBML_DOT__peg_._2504 or 47715__SBML_DOTrSBML_DOT__peg_._2853 or 47715__SBML_DOTrSBML_DOT__peg_._520).
- H2O [cytosol] + ATP [cytosol] + fe3 [extracellular] -> ADP [cytosol] + Phosphate [cytosol] + H+ [cytosol] + fe3 [cytosol]. ATP phosphohydrolase (ferric-ion-transporting) (EC 3.6.3.30, 7.2.2.e), no gene assigned.
- H+ [cytosol] + Na+ [extracellular] <-> H+ [extracellular] + Na+ [cytosol]. Proton sodium antiport, encoded by 47715__SBML_DOTrSBML_DOT__peg_._1538 or 47715__SBML_DOTrSBML_DOT__peg_._1461 or 47715__SBML_DOTrSBML_DOT__peg_._1461.
- Mn2+ [extracellular] + H+ [extracellular] -> Mn2+ [cytosol] + H+ [cytosol]. manganese transport in via proton symport (EC 2.A.55.-.-), encoded by 47715__SBML_DOTrSBML_DOT__peg_._1868 or 47715__SBML_DOTrSBML_DOT__peg_._2028.
- Co2+ [cytosol] <-> Co2+ [extracellular]. cobalt transport in/out via permease (no H+), encoded by 47715__SBML_DOTrSBML_DOT__peg_._1889 or 47715__SBML_DOTrSBML_DOT__peg_._63.
- H2O [cytosol] + ATP [cytosol] + ARSENOBETAINE [extracellular] -> ADP [cytosol] + Phosphate [cytosol] + H+ [cytosol] + ARSENOBETAINE [cytosol]. arsenobetaine transport in via ABC system, encoded by (47715__SBML_DOTrSBML_DOT__peg_._2284 or 47715__SBML_DOTrSBML_DOT__peg_._320) and (47715__SBML_DOTrSBML_DOT__peg_._2285 or 47715__SBML_DOTrSBML_DOT__peg_._318) and (47715__SBML_DOTrSBML_DOT__peg_._2285 or 47715__SBML_DOTrSBML_DOT__peg_._319).
- H2O [cytosol] + ATP [cytosol] + L-Methionine S-oxide [extracellular] -> ADP [cytosol] + Phosphate [cytosol] + H+ [cytosol] + L-Methionine S-oxide [cytosol]. L-methionine S-oxide transport via ABC system, encoded by (47715__SBML_DOTrSBML_DOT__peg_._1517 or 47715__SBML_DOTrSBML_DOT__peg_._171 or 47715__SBML_DOTrSBML_DOT__peg_._2988 or 47715__SBML_DOTrSBML_DOT__peg_._960) and 47715__SBML_DOTrSBML_DOT__peg_._958.
- H2O [cytosol] + ATP [cytosol] + Hg2+ [cytosol] -> ADP [cytosol] + Phosphate [cytosol] + H+ [cytosol] + Hg2+ [extracellular]. Mercury (Hg+2) ABC transporter, encoded by 47715__SBML_DOTrSBML_DOT__peg_._1751 or 47715__SBML_DOTrSBML_DOT__peg_._559.
- H2O [cytosol] + ATP [cytosol] + Ala-Leu [extracellular] -> ADP [cytosol] + Phosphate [cytosol] + H+ [cytosol] + Ala-Leu [cytosol]. oligopeptide-transporting ATPase (EC 3.6.3.23, 3.A.1.5.-), encoded by (47715__SBML_DOTrSBML_DOT__peg_._1026 or 47715__SBML_DOTrSBML_DOT__peg_._1137 or 47715__SBML_DOTrSBML_DOT__peg_._516) or (47715__SBML_DOTrSBML_DOT__peg_._1024 or 47715__SBML_DOTrSBML_DOT__peg_._1140 or 47715__SBML_DOTrSBML_DOT__peg_._518) or (47715__SBML_DOTrSBML_DOT__peg_._1027 or 47715__SBML_DOTrSBML_DOT__peg_._1138 or 47715__SBML_DOTrSBML_DOT__peg_._517) or (47715__SBML_DOTrSBML_DOT__peg_._1023 or 47715__SBML_DOTrSBML_DOT__peg_._1814 or 47715__SBML_DOTrSBML_DOT__peg_._2195 or 47715__SBML_DOTrSBML_DOT__peg_._2504 or 47715__SBML_DOTrSBML_DOT__peg_._2853 or 47715__SBML_DOTrSBML_DOT__peg_._520).
- H2O [cytosol] + ATP [cytosol] + L-Cysteate [extracellular] -> ADP [cytosol] + Phosphate [cytosol] + H+ [cytosol] + L-Cysteate [cytosol]. cysteate transport via ABC system, encoded by 47715__SBML_DOTrSBML_DOT__peg_._2000.
- H2O [cytosol] + ATP [cytosol] + gly-asp-L [extracellular] -> ADP [cytosol] + Phosphate [cytosol] + H+ [cytosol] + gly-asp-L [cytosol]. oligopeptide-transporting ATPase (EC 3.6.3.23), encoded by (47715__SBML_DOTrSBML_DOT__peg_._1026 or 47715__SBML_DOTrSBML_DOT__peg_._1137 or 47715__SBML_DOTrSBML_DOT__peg_._516) or (47715__SBML_DOTrSBML_DOT__peg_._1024 or 47715__SBML_DOTrSBML_DOT__peg_._1140 or 47715__SBML_DOTrSBML_DOT__peg_._518) or (47715__SBML_DOTrSBML_DOT__peg_._1027 or 47715__SBML_DOTrSBML_DOT__peg_._1138 or 47715__SBML_DOTrSBML_DOT__peg_._517) or (47715__SBML_DOTrSBML_DOT__peg_._1023 or 47715__SBML_DOTrSBML_DOT__peg_._1814 or 47715__SBML_DOTrSBML_DOT__peg_._2195 or 47715__SBML_DOTrSBML_DOT__peg_._2504 or 47715__SBML_DOTrSBML_DOT__peg_._2853 or 47715__SBML_DOTrSBML_DOT__peg_._520).
- H2O [cytosol] + ATP [cytosol] + MOPS [extracellular] -> ADP [cytosol] + Phosphate [cytosol] + H+ [cytosol] + MOPS [cytosol]. MOPS transport via ABC system, encoded by 47715__SBML_DOTrSBML_DOT__peg_._2000.
- 0.5 O2 [cytosol] + 2 H+ [cytosol] + Menaquinol 8 [cytosol] -> H2O [cytosol] + 2 H+ [extracellular] + Menaquinone 8 [cytosol]. cytochrome oxidase bd (menaquinol-8: 2 protons), encoded by (47715__SBML_DOTrSBML_DOT__peg_._2238 or 47715__SBML_DOTrSBML_DOT__peg_._2346 or 47715__SBML_DOTrSBML_DOT__peg_._2347) or (47715__SBML_DOTrSBML_DOT__peg_._2239 or 47715__SBML_DOTrSBML_DOT__peg_._2346 or 47715__SBML_DOTrSBML_DOT__peg_._2347).
- H2O [cytosol] + ATP [cytosol] + crotonobetaine [extracellular] -> ADP [cytosol] + Phosphate [cytosol] + H+ [cytosol] + crotonobetaine [cytosol]. Crotono-betaine ABC transport, encoded by (47715__SBML_DOTrSBML_DOT__peg_._2284 or 47715__SBML_DOTrSBML_DOT__peg_._320) and (47715__SBML_DOTrSBML_DOT__peg_._2285 or 47715__SBML_DOTrSBML_DOT__peg_._318) and (47715__SBML_DOTrSBML_DOT__peg_._2285 or 47715__SBML_DOTrSBML_DOT__peg_._319).
- H2O [cytosol] + ATP [cytosol] + Sulfoacetate [extracellular] -> ADP [cytosol] + Phosphate [cytosol] + H+ [cytosol] + Sulfoacetate [cytosol]. sulfoacetate transport via ABC system, encoded by 47715__SBML_DOTrSBML_DOT__peg_._2000.
- H2O [cytosol] + ATP [cytosol] + gly-pro-L [extracellular] -> ADP [cytosol] + Phosphate [cytosol] + H+ [cytosol] + gly-pro-L [cytosol]. Dipeptide transport via ABC system (gly-pro-L) (EC 3.A.1.5.-), encoded by (47715__SBML_DOTrSBML_DOT__peg_._1026 or 47715__SBML_DOTrSBML_DOT__peg_._1137 or 47715__SBML_DOTrSBML_DOT__peg_._516) or (47715__SBML_DOTrSBML_DOT__peg_._1024 or 47715__SBML_DOTrSBML_DOT__peg_._1140 or 47715__SBML_DOTrSBML_DOT__peg_._518) or (47715__SBML_DOTrSBML_DOT__peg_._1027 or 47715__SBML_DOTrSBML_DOT__peg_._1138 or 47715__SBML_DOTrSBML_DOT__peg_._517) or (47715__SBML_DOTrSBML_DOT__peg_._1023 or 47715__SBML_DOTrSBML_DOT__peg_._1814 or 47715__SBML_DOTrSBML_DOT__peg_._2195 or 47715__SBML_DOTrSBML_DOT__peg_._2504 or 47715__SBML_DOTrSBML_DOT__peg_._2853 or 47715__SBML_DOTrSBML_DOT__peg_._520).
- H2O [cytosol] + ATP [cytosol] + Maltohexaose [extracellular] -> ADP [cytosol] + Phosphate [cytosol] + H+ [cytosol] + Maltohexaose [cytosol]. maltohexaose transport via ABC system, encoded by 47715__SBML_DOTrSBML_DOT__peg_._850.
- H2O [cytosol] + ATP [cytosol] + Gly-Leu [extracellular] -> ADP [cytosol] + Phosphate [cytosol] + H+ [cytosol] + Gly-Leu [cytosol]. Gly-Leu ABC transporters (EC 3.A.1.5.-), encoded by (47715__SBML_DOTrSBML_DOT__peg_._1026 or 47715__SBML_DOTrSBML_DOT__peg_._1137 or 47715__SBML_DOTrSBML_DOT__peg_._516) or (47715__SBML_DOTrSBML_DOT__peg_._1024 or 47715__SBML_DOTrSBML_DOT__peg_._1140 or 47715__SBML_DOTrSBML_DOT__peg_._518) or (47715__SBML_DOTrSBML_DOT__peg_._1027 or 47715__SBML_DOTrSBML_DOT__peg_._1138 or 47715__SBML_DOTrSBML_DOT__peg_._517) or (47715__SBML_DOTrSBML_DOT__peg_._1023 or 47715__SBML_DOTrSBML_DOT__peg_._1814 or 47715__SBML_DOTrSBML_DOT__peg_._2195 or 47715__SBML_DOTrSBML_DOT__peg_._2504 or 47715__SBML_DOTrSBML_DOT__peg_._2853 or 47715__SBML_DOTrSBML_DOT__peg_._520).
- H2O [cytosol] + ATP [cytosol] + Mn2+ [extracellular] -> ADP [cytosol] + Phosphate [cytosol] + Mn2+ [cytosol] + H+ [cytosol]. ABC-type manganese permease complex (EC 3.6.3.35, 3.A.1.15.-, 7.2.2.c), encoded by 47715__SBML_DOTrSBML_DOT__peg_._2018 and 47715__SBML_DOTrSBML_DOT__peg_._2019 and 47715__SBML_DOTrSBML_DOT__peg_._2020.
- O2 [extracellular] <-> O2 [cytosol]. O2 transport via diffusion, no gene assigned.
- H2O [cytosol] + ATP [cytosol] + gly-glu-L [extracellular] -> ADP [cytosol] + Phosphate [cytosol] + H+ [cytosol] + gly-glu-L [cytosol]. Dipeptide transport via ABC system (gly-glu), encoded by (47715__SBML_DOTrSBML_DOT__peg_._1026 or 47715__SBML_DOTrSBML_DOT__peg_._1137 or 47715__SBML_DOTrSBML_DOT__peg_._516) or (47715__SBML_DOTrSBML_DOT__peg_._1024 or 47715__SBML_DOTrSBML_DOT__peg_._1140 or 47715__SBML_DOTrSBML_DOT__peg_._518) or (47715__SBML_DOTrSBML_DOT__peg_._1027 or 47715__SBML_DOTrSBML_DOT__peg_._1138 or 47715__SBML_DOTrSBML_DOT__peg_._517) or (47715__SBML_DOTrSBML_DOT__peg_._1023 or 47715__SBML_DOTrSBML_DOT__peg_._1814 or 47715__SBML_DOTrSBML_DOT__peg_._2195 or 47715__SBML_DOTrSBML_DOT__peg_._2504 or 47715__SBML_DOTrSBML_DOT__peg_._2853 or 47715__SBML_DOTrSBML_DOT__peg_._520).
- H2O [cytosol] + ATP [cytosol] + methanesulfonate [extracellular] -> ADP [cytosol] + Phosphate [cytosol] + H+ [cytosol] + methanesulfonate [cytosol]. methanesulfonate transport via ABC system, encoded by 47715__SBML_DOTrSBML_DOT__peg_._2000.
- H2O [cytosol] + ATP [cytosol] + Ala-Gln [extracellular] -> ADP [cytosol] + Phosphate [cytosol] + H+ [cytosol] + Ala-Gln [cytosol]. oligopeptide-transporting ATPase (EC 3.6.3.23, 3.A.1.5.-), encoded by (47715__SBML_DOTrSBML_DOT__peg_._1026 or 47715__SBML_DOTrSBML_DOT__peg_._1137 or 47715__SBML_DOTrSBML_DOT__peg_._516) or (47715__SBML_DOTrSBML_DOT__peg_._1024 or 47715__SBML_DOTrSBML_DOT__peg_._1140 or 47715__SBML_DOTrSBML_DOT__peg_._518) or (47715__SBML_DOTrSBML_DOT__peg_._1027 or 47715__SBML_DOTrSBML_DOT__peg_._1138 or 47715__SBML_DOTrSBML_DOT__peg_._517) or (47715__SBML_DOTrSBML_DOT__peg_._1023 or 47715__SBML_DOTrSBML_DOT__peg_._1814 or 47715__SBML_DOTrSBML_DOT__peg_._2195 or 47715__SBML_DOTrSBML_DOT__peg_._2504 or 47715__SBML_DOTrSBML_DOT__peg_._2853 or 47715__SBML_DOTrSBML_DOT__peg_._520).
- H+ [extracellular] + Uracil [extracellular] <-> H+ [cytosol] + Uracil [cytosol]. Uracil permease (EC 2.A.40.-.-), encoded by 47715__SBML_DOTrSBML_DOT__peg_._2117.
- H2O [cytosol] + ATP [cytosol] + L-Glutamine [extracellular] -> ADP [cytosol] + Phosphate [cytosol] + L-Glutamine [cytosol] + H+ [cytosol]. ATP phosphohydrolase (polar-amino-acid-importing) (EC 3.6.3.21, 7.4.2.1), encoded by 47715__SBML_DOTrSBML_DOT__peg_._1348 or 47715__SBML_DOTrSBML_DOT__peg_._1670.
- H2O [cytosol] + ATP [cytosol] + met-L-ala-L [extracellular] -> ADP [cytosol] + Phosphate [cytosol] + H+ [cytosol] + met-L-ala-L [cytosol]. Dipeptide transport via ABC system (met-ala) (EC 3.A.1.5.-), encoded by (47715__SBML_DOTrSBML_DOT__peg_._1026 or 47715__SBML_DOTrSBML_DOT__peg_._1137 or 47715__SBML_DOTrSBML_DOT__peg_._516) or (47715__SBML_DOTrSBML_DOT__peg_._1024 or 47715__SBML_DOTrSBML_DOT__peg_._1140 or 47715__SBML_DOTrSBML_DOT__peg_._518) or (47715__SBML_DOTrSBML_DOT__peg_._1027 or 47715__SBML_DOTrSBML_DOT__peg_._1138 or 47715__SBML_DOTrSBML_DOT__peg_._517) or (47715__SBML_DOTrSBML_DOT__peg_._1023 or 47715__SBML_DOTrSBML_DOT__peg_._1814 or 47715__SBML_DOTrSBML_DOT__peg_._2195 or 47715__SBML_DOTrSBML_DOT__peg_._2504 or 47715__SBML_DOTrSBML_DOT__peg_._2853 or 47715__SBML_DOTrSBML_DOT__peg_._520).
- H2O [cytosol] + ATP [cytosol] + gly-asn-L [extracellular] -> ADP [cytosol] + Phosphate [cytosol] + H+ [cytosol] + gly-asn-L [cytosol]. Dipeptide transport via ABC system (gly-asn) (EC 3.A.1.5.-), encoded by (47715__SBML_DOTrSBML_DOT__peg_._1026 or 47715__SBML_DOTrSBML_DOT__peg_._1137 or 47715__SBML_DOTrSBML_DOT__peg_._516) or (47715__SBML_DOTrSBML_DOT__peg_._1024 or 47715__SBML_DOTrSBML_DOT__peg_._1140 or 47715__SBML_DOTrSBML_DOT__peg_._518) or (47715__SBML_DOTrSBML_DOT__peg_._1027 or 47715__SBML_DOTrSBML_DOT__peg_._1138 or 47715__SBML_DOTrSBML_DOT__peg_._517) or (47715__SBML_DOTrSBML_DOT__peg_._1023 or 47715__SBML_DOTrSBML_DOT__peg_._1814 or 47715__SBML_DOTrSBML_DOT__peg_._2195 or 47715__SBML_DOTrSBML_DOT__peg_._2504 or 47715__SBML_DOTrSBML_DOT__peg_._2853 or 47715__SBML_DOTrSBML_DOT__peg_._520).
- K+ [extracellular] <-> K+ [cytosol]. Potassium uptake (EC 1.A.1.-.-), encoded by 47715__SBML_DOTrSBML_DOT__peg_._1680.
- H2O [cytosol] + ATP [cytosol] + Ala-His [extracellular] -> ADP [cytosol] + Phosphate [cytosol] + H+ [cytosol] + Ala-His [cytosol]. oligopeptide-transporting ATPase (EC 3.6.3.23, 3.A.1.5.-), encoded by (47715__SBML_DOTrSBML_DOT__peg_._1026 or 47715__SBML_DOTrSBML_DOT__peg_._1137 or 47715__SBML_DOTrSBML_DOT__peg_._516) or (47715__SBML_DOTrSBML_DOT__peg_._1024 or 47715__SBML_DOTrSBML_DOT__peg_._1140 or 47715__SBML_DOTrSBML_DOT__peg_._518) or (47715__SBML_DOTrSBML_DOT__peg_._1027 or 47715__SBML_DOTrSBML_DOT__peg_._1138 or 47715__SBML_DOTrSBML_DOT__peg_._517) or (47715__SBML_DOTrSBML_DOT__peg_._1023 or 47715__SBML_DOTrSBML_DOT__peg_._1814 or 47715__SBML_DOTrSBML_DOT__peg_._2195 or 47715__SBML_DOTrSBML_DOT__peg_._2504 or 47715__SBML_DOTrSBML_DOT__peg_._2853 or 47715__SBML_DOTrSBML_DOT__peg_._520).
- H2O [cytosol] + ATP [cytosol] + Thiamin [extracellular] -> ADP [cytosol] + Phosphate [cytosol] + H+ [cytosol] + Thiamin [cytosol]. thiamine transport via ABC system (EC 7.6.2.p), encoded by 47715__SBML_DOTrSBML_DOT__peg_._2843 and 47715__SBML_DOTrSBML_DOT__peg_._2844.
- H+ [extracellular] + L-Inositol [extracellular] <-> H+ [cytosol] + L-Inositol [cytosol]. Myo-inositol transporter 1, encoded by 47715__SBML_DOTrSBML_DOT__peg_._1006 or 47715__SBML_DOTrSBML_DOT__peg_._1251.
- CO2 [extracellular] <-> CO2 [cytosol]. CO2 transporter via diffusion, no gene assigned.
- H2O [cytosol] + ATP [cytosol] + L-Valine [extracellular] -> ADP [cytosol] + Phosphate [cytosol] + H+ [cytosol] + L-Valine [cytosol]. nonpolar-amino-acid-transporting ATPase (EC 3.6.3.22), no gene assigned.
- H+ [extracellular] + ocdca [extracellular] -> H+ [cytosol] + ocdca [cytosol]. Octadecanoate transport via proton symport, no gene assigned.
- Menaquinone 7 [extracellular] -> Menaquinone 7 [cytosol]. Menaquinone transport, no gene assigned.
- Sulfate [extracellular] + H+ [extracellular] -> Sulfate [cytosol] + H+ [cytosol]. sulfate transport in via proton symport (EC 2.A.53.-.-), no gene assigned.
- H2O [cytosol] + ATP [cytosol] + L-Isoleucine [extracellular] -> ADP [cytosol] + Phosphate [cytosol] + H+ [cytosol] + L-Isoleucine [cytosol]. nonpolar-amino-acid-transporting ATPase (EC 3.6.3.22), no gene assigned.
- Nicotinamide ribonucleotide [extracellular] -> Nicotinamide ribonucleotide [cytosol]. NMN permease, no gene assigned.
- H2O [cytosol] + ATP [cytosol] + Heme [extracellular] -> ADP [cytosol] + Phosphate [cytosol] + Heme [cytosol] + H+ [cytosol]. Heme transport via ABC system, no gene assigned.
- H2O [cytosol] + ATP [cytosol] + L-Arginine [extracellular] -> ADP [cytosol] + Phosphate [cytosol] + L-Arginine [cytosol] + H+ [cytosol]. ATP phosphohydrolase (polar-amino-acid-importing) (EC 3.6.3.21, 3.A.1.3.-), no gene assigned.
- NAD [cytosol] + 2.8 H+ [extracellular] + 2-Demethylmenaquinol 8 [cytosol] -> NADH [cytosol] + 3.8 H+ [cytosol] + 2-Demethylmenaquinone 8 [cytosol]. NADH dehydrogenase (demethylmenaquinone-8 & 2.8 protons) (EC 1.6.5.3), no gene assigned.
- H+ [extracellular] + Folate [extracellular] -> H+ [cytosol] + Folate [cytosol]. folate transport via proton simport, no gene assigned.
- PAN [extracellular] + Na+ [extracellular] -> PAN [cytosol] + Na+ [cytosol]. Pantothenate sodium symporter, no gene assigned.
- H2O [cytosol] + ATP [cytosol] + Spermidine [extracellular] -> ADP [cytosol] + Phosphate [cytosol] + H+ [cytosol] + Spermidine [cytosol]. spermidine transport via ABC system (EC 3.6.3.31), no gene assigned.
- Cl- [extracellular] -> Cl- [cytosol]. chlorideion transport out via diffusion, no gene assigned.
- Ca2+ [extracellular] + H+ [cytosol] -> Ca2+ [cytosol] + H+ [extracellular]. calcium transport in/out via proton antiporter (EC 2.A.19.-.-), no gene assigned.
- L-Tryptophan [extracellular] + H+ [extracellular] -> L-Tryptophan [cytosol] + H+ [cytosol]. L-tryptophan transport in via proton symport (EC 2.A.3.1.-), no gene assigned.
- H2O [cytosol] + ATP [cytosol] + Cu2+ [extracellular] -> ADP [cytosol] + Phosphate [cytosol] + Cu2+ [cytosol] + H+ [cytosol]. Copper transport via ABC system, encoded by 47715__SBML_DOTrSBML_DOT__peg_._1751 or 47715__SBML_DOTrSBML_DOT__peg_._559.
- H2O [cytosol] + ATP [cytosol] + Cu2+ [cytosol] -> ADP [cytosol] + Phosphate [cytosol] + Cu2+ [extracellular] + H+ [cytosol]. Copper-transporting ATPase (EC 3.6.3.-, 3.6.3.4, 3.A.3.-.-), encoded by 47715__SBML_DOTrSBML_DOT__peg_._1751 or 47715__SBML_DOTrSBML_DOT__peg_._559.
- H2O [cytosol] + ATP [cytosol] + Mg [extracellular] -> ADP [cytosol] + Phosphate [cytosol] + H+ [cytosol] + Mg [cytosol]. Mg2+-importing ATPase (EC 3.6.3.2, 7.2.2.m), no gene assigned.
- Mg [cytosol] <-> Mg [extracellular]. magnesium transport in/out via permease (no H+) (EC 1.A.35.-.-), encoded by 47715__SBML_DOTrSBML_DOT__peg_._1889 or 47715__SBML_DOTrSBML_DOT__peg_._63.
- H2O [cytosol] + ATP [cytosol] + D-Ribose [extracellular] -> ADP [cytosol] + Phosphate [cytosol] + H+ [cytosol] + D-Ribose [cytosol]. monosaccharide-transporting ATPase (EC 3.6.3.17), encoded by 47715__SBML_DOTrSBML_DOT__peg_._2830 and 47715__SBML_DOTrSBML_DOT__peg_._2831 and 47715__SBML_DOTrSBML_DOT__peg_._2832.
- H2O [cytosol] + ATP [cytosol] + D-Ribose [cytosol] -> ADP [cytosol] + Phosphate [cytosol] + H+ [cytosol] + D-Ribose [extracellular]. D-ribose transport out via ABC system (EC 3.A.1.2.-), encoded by 47715__SBML_DOTrSBML_DOT__peg_._2830 and 47715__SBML_DOTrSBML_DOT__peg_._2831 and 47715__SBML_DOTrSBML_DOT__peg_._2832.

Subsystem: Transport